C_acetobutylicum (DriesClose/Validation-PaRMMoSaHN): dTDP-4-O-demethyl-beta-L-noviose biosynthesis
Organism: an organism or community that the file does not name
3 reactions and 4 genes.

- Glucose-1-phosphate + TTP ⇌ PPi + dTDPglucose in the cytosol. dTTP:alpha-D-glucose-1-phosphate thymidylyltransferase (EC 2.7.7.24), encoded by BCPNCO_11920.
- dTDPglucose → H2O + dTDP-4-oxo-6-deoxy-D-glucose in the cytosol. dTDPglucose 4,6-hydro-lyase (EC 4.2.1.46), encoded by BCPNCO_11115 or BCPNCO_11915.
- dTDP-4-oxo-6-deoxy-D-glucose ⇌ dTDP-4-oxo-L-rhamnose in the cytosol. dTDP-4-dehydro-6-deoxy-D-glucose 3,5-epimerase (EC 5.1.3.13), encoded by BCPNCO_11910.

Genes: BCPNCO_11920, BCPNCO_11115, BCPNCO_11915, BCPNCO_11910